Hyphomicrobium-nitrativorans (paromita98/RECONSTRUCTION-OF-GENOME-SCALE-METABOLIC-MODEL): D-phenylglycine degradation
Organism: Hyphomicrobium nitrativorans
8 reactions and 5 genes.

1. benzoylformate carboxy-lyase (benzaldehyde-forming) (rxn01294_c0), EC 4.1.1.7
   H+ + Benzoylformate -> CO2 + Benzaldehyde  (cytosol)
   KEGG R01764; MetaNetX MNXR107162

2. Benzaldehyde:NAD+ oxidoreductase (rxn01032_c0), EC 1.2.1.29
   H2O + NAD + Benzaldehyde <-> 2 H+ + NADH + Benzoate  (cytosol)
   Genes: NC_022997_1_1481139_1479727 or NC_022997_1_2173845_2172439 or NC_022997_1_2432371_2430950
   KEGG R01419, R01486; MetaNetX MNXR96365

3. 4-Hydroxybenzoylformate carboxy-lyase (rxn01933_c0), EC 4.1.1.7
   H+ + 4-Hydroxybenzoylformate -> CO2 + p-Hydroxybenzaldehyde  (cytosol)
   KEGG R02672; MetaNetX MNXR107657

4. 4-hydroxybenzaldehyde:NAD+ oxidoreductase (rxn00957_c0), EC 1.2.1.28
   H2O + NAD + p-Hydroxybenzaldehyde <-> 2 H+ + NADH + 4-Hydroxybenzoate  (cytosol)
   Genes: NC_022997_1_1481145_1479727 or NC_022997_1_2432371_2430950 or NC_022997_1_2652127_2653641
   KEGG R01293; MetaNetX MNXR105209

5. p-Methylbenzaldehyde:NADP+ oxidoreductase (rxn03601_c0), EC 1.2.1.28
   H2O + NADP + p-Tolualdehyde <-> 2 H+ + NADPH + Toluate  (cytosol)
   Genes: NC_022997_1_1481145_1479727
   KEGG R05289; MetaNetX MNXR109459

6. rxn03934 (rxn03934_c0), EC 1.2.1.28
   H2O + NADP + o-Tolualdehyde <-> 2 H+ + NADPH + o-Toluate  (cytosol)
   Genes: NC_022997_1_1481145_1479727
   KEGG R05663; MetaNetX MNXR109745

7. rxn03935 (rxn03935_c0), EC 1.2.1.28
   H2O + NADP + m-Tolualdehyde <-> 2 H+ + NADPH + m-toluate  (cytosol)
   Genes: NC_022997_1_1481145_1479727
   KEGG R05664; MetaNetX MNXR109746

8. 3-hydroxybenzaldehyde:NAD+ oxidoreductase (rxn07482_c0), EC 1.2.1.28
   H2O + NAD + 3-Hydroxybenzaldehyde <-> 2 H+ + NADH + 3-Hydroxybenzoate  (cytosol)
   Genes: NC_022997_1_1481145_1479727 or NC_022997_1_2432371_2430950 or NC_022997_1_2652127_2653641
   KEGG R07667; MetaNetX MNXR111262

Genes: NC_022997_1_1481145_1479727, NC_022997_1_2432371_2430950, NC_022997_1_2652127_2653641, NC_022997_1_1481139_1479727, NC_022997_1_2173845_2172439